One subsystem of KBase model GCF_000724485.1, a genome-scale metabolic model of Bacillus methanolicus MGA3: 14 reactions and 13 genes.
The model file names no subsystems; reactions are grouped by the subsystem or pathway that their identifiers have in BiGG, VMH, KEGG or MetaCyc, so a group may be only a fragment of its pathway.

1. L-Tyrosine:2-oxoglutarate aminotransferase, EC 2.6.1.1, 2.6.1.5, 2.6.1.57
   2-Oxoglutarate + L-Tyrosine <=> L-Glutamate + p-hydroxyphenylpyruvate  (cytosol)
   Genes: (BMMGA3_RS14840 and BMMGA3_RS09345 and BMMGA3_RS02085 and BMMGA3_RS07905 and BMMGA3_RS10160) or (BMMGA3_RS10295 and BMMGA3_RS07180)
   KEGG R00734

2. Chorismate hydroxymutase, EC 5.4.4.2, 5.4.99.6
   Chorismate <=> Isochorismate  (cytosol)
   Genes: BMMGA3_RS13240 or BMMGA3_RS13240
   KEGG R01717

3. 2-succinyl-5-enolpyruvyl-6-hydroxy-3-cyclohexene-1-carboxylate synthase, EC 2.2.1.9
   2-Oxoglutarate + H+ + Isochorismate => CO2 + 2-Succinyl-5-enolpyruvyl-6-hydroxy-3-cyclohexene-1-carboxylate  (cytosol)
   Genes: BMMGA3_RS13235
   KEGG R08165

4. 2-succinyl-6-hydroxy-2,4-cyclohexadiene-1-carboxylate synthase, EC 4.2.99.20
   2-Succinyl-5-enolpyruvyl-6-hydroxy-3-cyclohexene-1-carboxylate => Pyruvate + SHCHC  (cytosol)
   Genes: BMMGA3_RS13230
   KEGG R08166

5. (1R,6R)-6-hydroxy-2-succinylcyclohexa-2,4-diene-1-carboxylate hydrolyase (2-succinylbenzoate-forming), EC 4.2.1.113
   SHCHC => H2O + Succinylbenzoate  (cytosol)
   Genes: BMMGA3_RS08660
   KEGG R04031

6. O-Succinylbenzoate:CoA ligase (AMP-forming), EC 6.2.1.26
   ATP + CoA + Succinylbenzoate => PPi + AMP + H+ + Succinylbenzoyl-CoA  (cytosol)
   Genes: BMMGA3_RS13220
   KEGG R04030

7. O-Succinylbenzoyl-CoA 1,4-dihydroxy-2-naphthoate-lyase, EC 4.1.3.36
   Succinylbenzoyl-CoA => CoA + 1-4-Dihydroxy-2-naphthoate  (cytosol)
   Genes: BMMGA3_RS13225
   KEGG R04150

8. 4-(2-carboxyphenyl)-4-oxobutanoyl-CoA dehydratase (cyclizing), EC 4.1.3.36
   H+ + Succinylbenzoyl-CoA => H2O + 1,4-Dihydroxy-2-naphthoyl-CoA  (cytosol)
   Genes: BMMGA3_RS13225
   KEGG R07263

9. S-adenosyl-L-methionine:3-(all-trans-octaprenyl)benzene-1,2-diol 2-O-methyltransferase, EC 2.1.1.222
   S-Adenosyl-L-methionine + 2-Octaprenyl-6-hydroxyphenol => S-Adenosyl-homocysteine + H+ + 2-Octaprenyl-6-methoxyphenol  (cytosol)
   KEGG R04988

10. all-trans-octaprenyl-diphosphate:4-hydroxybenzoate 3-octaprenyltransferase, EC 2.5.1.-, 2.5.1.39
   4-Hydroxybenzoate + Farnesylfarnesylgeraniol => PPi + H+ + 3-Octaprenyl-4-hydroxybenzoate  (cytosol)
   KEGG R05615

11. 3-octaprenyl-4-hydroxybenzoate carboxy-lyase, EC 4.1.1.-
   H+ + 3-Octaprenyl-4-hydroxybenzoate => CO2 + 2-Octaprenylphenol  (cytosol)
   KEGG R04986

12. rxn03397_c0, EC 2.1.1.201
   S-Adenosyl-L-methionine + 2-Octaprenyl-6-methoxy-1,4-benzoquinone => S-Adenosyl-homocysteine + H+ + 2-Octaprenyl-3-methyl-6-methoxy-1,4-benzoquinone  (cytosol)
   KEGG R04990

13. 2-Octaprenyl-3-methyl-6-methoxy-1,4-benzoquinone ,NADPH2:oxygen oxidoreductase, EC 1.14.13.-
   NADPH + O2 + H+ + 2-Octaprenyl-3-methyl-6-methoxy-1,4-benzoquinone => H2O + NADP + 2-Octaprenyl-3-methyl-5-hydroxy-6-methoxy-1,4-benzoquinone  (cytosol)
   KEGG R06146

14. 3-demethylubiquinone-9 3-o-methyltransferase, EC 2.1.1.64
   S-Adenosyl-L-methionine + 2-Octaprenyl-3-methyl-5-hydroxy-6-methoxy-1,4-benzoquinone => S-Adenosyl-homocysteine + H+ + Ubiquinone-8  (cytosol)
   KEGG R05614

Genes: BMMGA3_RS13225, BMMGA3_RS13230, BMMGA3_RS14840, BMMGA3_RS09345, BMMGA3_RS02085, BMMGA3_RS07905, BMMGA3_RS10160, BMMGA3_RS10295, BMMGA3_RS07180, BMMGA3_RS13235, BMMGA3_RS13220, BMMGA3_RS13240, BMMGA3_RS08660

Subsystem: Ubiquinone and other terpenoid-quinone biosynthesis